KBase model GCF_000175575.2: Glycolysis / Gluconeogenesis
Organism: Acidithiobacillus caldus ATCC 51756
14 reactions and 20 genes.
The model file names no subsystems; reactions are grouped by the subsystem or pathway that their identifiers have in BiGG, VMH, KEGG or MetaCyc, so a group may be only a fragment of its pathway.

1. ATP:pyruvate 2-O-phosphotransferase (rxn00148_c0), EC 2.7.1.40
   ATP + Pyruvate ⇌ ADP + Phosphoenolpyruvate + H+  (cytosol)
   Genes: ACAty_RS00350 and ACAty_RS06425

2. 2-phospho-D-glycerate hydro-lyase (phosphoenolpyruvate-forming) (rxn00459_c0), EC 4.2.1.11
   2-Phospho-D-glycerate ⇌ H2O + Phosphoenolpyruvate  (cytosol)
   Genes: ACAty_RS08160

3. D-Glyceraldehyde-3-phosphate:NAD+ oxidoreductase(phosphorylating) (rxn00781_c0), EC 1.2.1.12, 1.2.1.59
   NAD + Phosphate + Glyceraldehyde3-phosphate ⇌ NADH + H+ + 1,3-Bisphospho-D-glycerate  (cytosol)
   Genes: ACAty_RS00340

4. ATP:3-phospho-D-glycerate 1-phosphotransferase (rxn01100_c0), EC 2.7.2.3
   ATP + 3-Phosphoglycerate ⇌ ADP + 1,3-Bisphospho-D-glycerate  (cytosol)
   Genes: ACAty_RS00345

5. D-glyceraldehyde-3-phosphate aldose-ketose-isomerase (rxn00747_c0), EC 5.3.1.1
   Glyceraldehyde3-phosphate ⇌ Glycerone-phosphate  (cytosol)
   Genes: ACAty_RS11880

6. glycogen synthase (ADPGlc) (rxn08615_c0), EC 2.4.1.21
   ADPglucose + glycogen(n-1) ⇌ ADP + Glycogen  (cytosol)
   Genes: ACAty_RS02080

7. 2-Phospho-D-glycerate 2,3-phosphomutase (rxn01106_c0), EC 5.4.2.1, 5.4.2.11, 5.4.2.12
   2-Phospho-D-glycerate ⇌ 3-Phosphoglycerate  (cytosol)
   Genes: ACAty_RS05400 and ACAty_RS12550

8. Acetate:CoA ligase (AMP-forming) (rxn00175_c0), EC 6.2.1.1
   ATP + CoA + Acetate ⇌ PPi + AMP + Acetyl-CoA + H+  (cytosol)
   Genes: ACAty_RS06415

9. acetyl-CoA:enzyme N6-(dihydrolipoyl)lysine S-acetyltransferase (rxn01871_c0), EC 2.3.1.12
   Acetyl-CoA + Dihydrolipoamide ⇌ CoA + S-Acetyldihydrolipoamide  (cytosol)
   Genes: ACAty_RS01565 and ACAty_RS05380

10. 2-(alpha-Hydroxyethyl)thiamine diphosphate:lipoamide (rxn02342_c0), EC 1.2.4.1
   Lipoamide + 2-Hydroxyethyl-ThPP ⇌ TPP + S-Acetyldihydrolipoamide  (cytosol)
   Genes: ACAty_RS05385 and ACAty_RS01570 and ACAty_RS05390 and ACAty_RS01575

11. pyruvate:thiamin diphosphate acetaldehydetransferase (decarboxylating) (rxn00011_c0), EC 1.2.4.1, 2.2.1.6, 4.1.1.1
   Pyruvate + TPP + H+ → CO2 + 2-Hydroxyethyl-ThPP  (cytosol)
   Genes: (ACAty_RS07485 and ACAty_RS07490) or (ACAty_RS01570 and ACAty_RS05385 and ACAty_RS05390 and ACAty_RS01575)

12. alpha-D-Glucose 1-phosphate 1,6-phosphomutase (rxn00704_c0), EC 5.4.2.2, 5.4.2.5
   Glucose-1-phosphate ⇌ D-glucose-6-phosphate  (cytosol)
   Genes: ACAty_RS02875

13. alpha-D-Glucose 6-phosphate ketol-isomerase (rxn01977_c0), EC 5.1.3.15, 5.3.1.9
   D-glucose-6-phosphate ⇌ beta-D-Glucose 6-phosphate  (cytosol)
   Genes: ACAty_RS02395

14. beta-D-Glucose 6-phosphate ketol-isomerase (rxn02380_c0), EC 5.3.1.9
   beta-D-Glucose 6-phosphate ⇌ D-fructose-6-phosphate  (cytosol)
   Genes: ACAty_RS02395